AGORA2 Enterobacter nov ERR2221289: Reactions with no subsystem
Organism: Enterobacter nov ERR2221289
25 reactions and 15 genes.

1. ATP synthase (four protons for one ATP), periplasmatic (ATPS4pp)
   ADP [cytosol] + 4 H+ [periplasm] + phosphate [cytosol] → ATP [cytosol] + H2O [cytosol] + 3 H+ [cytosol]

2. cytochrome oxidase bd (ubiquinol-8: 2 protons), periplasmatic (CYTBDpp)
   2 H+ [cytosol] + 0.5 O2 [cytosol] + Ubiquinol-8 [cytosol] → H2O [cytosol] + 2 H+ [periplasm] + Ubiquinone-8 [cytosol]

3. formate dehydrogenase (quinone-8: 2 protons), periplasmatic (FDH2pp)
   Formate [cytosol] + 3 H+ [cytosol] + Ubiquinone-8 [cytosol] → CO2 [cytosol] + 2 H+ [periplasm] + Ubiquinol-8 [cytosol]

4. FMNH2-dependent monooxygenase (FDMO), EC 1.14.14.5
   Reduced FMN + Isethionic acid + O2 → FMN + glycolaldehyde + H2O + H+ + Sulfite  (cytosol)
   Genes: ERR2221289.contigs.RAST.CDS.3184 or ERR2221289.contigs.RAST.CDS.1929

5. FMNH2-dependent monooxygenase (methanesulfonate) (FDMO2), EC 1.14.14.34, 1.14.14.5, 1.14.14.
   Reduced FMN + methanesulfonate + O2 → formaldehyde + FMN + H2O + H+ + Sulfite  (cytosol)
   Genes: ERR2221289.contigs.RAST.CDS.1929 or ERR2221289.contigs.RAST.CDS.3184

6. FMNH2-dependent monooxygenase (ethanesulfonate) (FDMO3)
   ethanesulfonate + Reduced FMN + O2 → Acetaldehyde + FMN + H2O + H+ + Sulfite  (cytosol)
   Genes: ERR2221289.contigs.RAST.CDS.1929 or ERR2221289.contigs.RAST.CDS.3184

7. FMNH2-dependent monooxygenase (butanesulfonate) (FDMO4), EC 1.14.14.5
   butanesulfonate + Reduced FMN + O2 → Butanal + FMN + H2O + H+ + Sulfite  (cytosol)
   Genes: ERR2221289.contigs.RAST.CDS.1929 or ERR2221289.contigs.RAST.CDS.3184

8. FMN-dependent monooxygenase (hexanesulfonate) (FDMO5)
   Reduced FMN + hexanesulfonate + O2 → FMN + H2O + H+ + hexanal + Sulfite  (cytosol)
   Genes: ERR2221289.contigs.RAST.CDS.1929 or ERR2221289.contigs.RAST.CDS.3184

9. FMNH2-dependent monooxygenase (sulfoacetate) (FDMO6)
   Reduced FMN + O2 + sulfoacetate → FMN + glyoxylate + H2O + H+ + Sulfite  (cytosol)
   Genes: ERR2221289.contigs.RAST.CDS.1929 or ERR2221289.contigs.RAST.CDS.3184

10. frdo (FRDO), EC 1.18.1.2
   Reduced ferredoxin + NADP+ → Oxidized ferredoxin + H+ + NADPH  (cytosol)
   Genes: ERR2221289.contigs.RAST.CDS.1744

11. hydrogenase (ubiquinone-8: 2 protons), periplasmatic (HYD1pp)
   Hydrogen [cytosol] + 2 H+ [cytosol] + Ubiquinone-8 [cytosol] → 2 H+ [periplasm] + Ubiquinol-8 [cytosol]

12. NADH dehydrogenase (ubiquinone-8 ) (NADH5), EC 1.6.5.3
   H+ + NADH + Ubiquinone-8 → NAD+ + Ubiquinol-8  (cytosol)
   Genes: ERR2221289.contigs.RAST.CDS.3363 or ERR2221289.contigs.RAST.CDS.3652

13. NADH dehydrogenase (ubiquinone-8 & 3.5 protons), periplasmatic (NADH6pp)
   4.5 H+ [cytosol] + NADH [cytosol] + Ubiquinone-8 [cytosol] → 3.5 H+ [periplasm] + NAD+ [cytosol] + Ubiquinol-8 [cytosol]

14. Nitrate reductase (Ubiquinol-8), periplasmatic (NO3R1pp)
   2 H+ [cytosol] + Nitrate [cytosol] + Ubiquinol-8 [cytosol] → H2O [cytosol] + 2 H+ [periplasm] + Nitrite [cytosol] + Ubiquinone-8 [cytosol]

15. nitrite Reductase (NADH) (NTRIR2x), EC 1.7.1.15
   5 H+ + 3 NADH + Nitrite → 2 H2O + 3 NAD+ + Ammonium  (cytosol)
   Genes: ERR2221289.contigs.RAST.CDS.1829 and (ERR2221289.contigs.RAST.CDS.1828 or ERR2221289.contigs.RAST.CDS.2511) and ERR2221289.contigs.RAST.CDS.2512

16. Nitrite reductase (NADP) (NTRIR2y), EC 1.7.1.4
   5 H+ + 3 NADPH + Nitrite → 2 H2O + 3 NADP+ + Ammonium  (cytosol)
   Genes: (ERR2221289.contigs.RAST.CDS.1828 or ERR2221289.contigs.RAST.CDS.2511) or ERR2221289.contigs.RAST.CDS.2512

17. cytochrome oxidase bd (menaquinol-8: 2 protons), periplasmatic (CYTBD2pp)
   2 H+ [cytosol] + Menaquinol 8 [cytosol] + 0.5 O2 [cytosol] → H2O [cytosol] + 2 H+ [periplasm] + Menaquinone 8 [cytosol]

18. NADH dehydrogenase (menaquinone-8 & 0 protons) (NADH10), EC 1.6.5.3
   H+ + Menaquinone 8 + NADH → Menaquinol 8 + NAD+  (cytosol)
   Genes: ERR2221289.contigs.RAST.CDS.3652 or ERR2221289.contigs.RAST.CDS.3363

19. Dimethyl sulfoxide reductase (Menaquinol 8) (DMSOR1), EC 1.8.5.3
   Dimethyl sulfoxide + Menaquinol 8 → Dimethyl sulfide + H2O + Menaquinone 8  (cytosol)
   Genes: ERR2221289.contigs.RAST.CDS.750 and (ERR2221289.contigs.RAST.CDS.4684 or ERR2221289.contigs.RAST.CDS.751) and (ERR2221289.contigs.RAST.CDS.752 or ERR2221289.contigs.RAST.CDS.4683 or ERR2221289.contigs.RAST.CDS.753)

20. bio1
   0.0030965 10-Formyltetrahydrofolate + 0.0030965 2-Demethylmenaquinone 8 + 0.0030965 5-Methyltetrahydrofolate + 0.0030965 acyl carrier protein + 0.025011 Peptidoglycan polymer (n subunits) + 0.0030965 Adenosylcobalamin + 0.42793 L-alanine + 0.0030965 S-Adenosyl-L-methionine + 0.2467 L-arginine + 0.20083 L-asparagine + 0.20083 L-aspartate + 40.1102 ATP + 0.0030965 calcium(2+) + 0.0030965 Chloride + 0.010648 cardiolipin (tetraoctadecanoyl, n-C18:0) + 0.010648 cardiolipin (14-methyl-hexadecanoyl, anteiso-C17) + 0.010648 cardiolipin (15-methyl-hexadecanoyl, iso-C17) + 0.0030965 CoA + 0.0030965 Co2+ + 0.025011 core oligosaccharide lipid A + 0.084104 CTP + 0.0030965 Cu2+ + 0.076147 L-cysteine + 0.014181 dATP + 0.017859 dCTP + 0.017859 dGTP + DNA replication + 0.02504 dTDP-L-rhamnose + 0.014181 dTTP + 0.0030965 FAD + 0.0030965 Fe2+ + 0.0030965 Fe3+ + 0.21909 L-glutamine + 0.21909 L-glutamate + 0.50987 Glycine + 0.0030965 Reduced glutathione + 0.13541 GTP + 35.5403 H2O + 0.079264 L-histidine + 0.2418 L-isoleucine + 0.0030965 potassium + 0.02504 KDO(2)-lipid IV(A) with laurate + 0.37539 L-leucine + 0.28544 L-lysine + 0.1278 L-methionine + 0.0030965 magnesium + 0.0030965 Mn2+ + 0.0030965 Menaquinone 8 + 0.0030965 NAD+ + 0.0030965 NADP+ + 0.010648 phosphatidylethanolamine (dioctadecanoyl, n-C18:0) + 0.010648 Phosphatidylethanolamine (14-methyl-hexadecanoyl, anteiso-C17) + 0.010648 Phosphatidylethanolamine (15-methyl-hexadecanoyl, iso-C17) + 0.010648 Phosphatidylglycerol (dioctadecanoyl, n-C18:0) + 0.010648 Phosphatidylglycerol (14-methyl-hexadecanoyl, anteiso-C17) + 0.010648 Phosphatidylglycerol (15-methyl-hexadecanoyl, iso-C17) + 0.15452 L-phenylalanine + 0.0030965 Protoheme + 0.18435 L-proline + Protein biosynthesis + 0.0030965 Putrescine + 0.0030965 Pyridoxal 5-phosphate + 0.0030965 Ubiquinone-8 + 0.0030965 Riboflavin + RNA transcription + 0.17946 L-serine + 0.0030965 Siroheme + 0.0030965 sulfate + 0.0030965 Spermidine + 0.0030965 5,6,7,8-Tetrahydrofolate + 0.0030965 Thiamine diphosphate + 0.21107 L-threonine + 0.047202 L-tryptophan + 0.12068 L-tyrosine + 0.025011 Undecaprenyl diphosphate + 0.090832 UTP + 0.35223 L-valine + 0.0030965 Zinc → 0.025011 Peptidoglycan polymer (n-1 subunits) + 40 ADP + 0.0030965 apoprotein + Produced biomass + 0.0030965 Cobinamide + 0.0030965 5,6-Dimethylbenzimidazole + 40 H+ + 39.9969 phosphate + 0.4846 Diphosphate  (cytosol)

21. Nitrate reductase (Menaquinol-8), periplasmatic (NO3R2pp)
   2 H+ [cytosol] + Menaquinol 8 [cytosol] + Nitrate [cytosol] → H2O [cytosol] + 2 H+ [periplasm] + Menaquinone 8 [cytosol] + Nitrite [cytosol]

22. Trimethylamine N-oxide reductase (menaquinol 8) (TMAOR1), EC 1.6.6.9
   H+ + Menaquinol 8 + Trimethylamine N-oxide → H2O + Menaquinone 8 + trimethylamine  (cytosol)
   Genes: (ERR2221289.contigs.RAST.CDS.752 or ERR2221289.contigs.RAST.CDS.753 or ERR2221289.contigs.RAST.CDS.4683) and (ERR2221289.contigs.RAST.CDS.751 or ERR2221289.contigs.RAST.CDS.4684) and ERR2221289.contigs.RAST.CDS.750

23. Dimethyl sulfoxide reductase (Demethylmenaquinol 8) (DMSOR2), EC 1.8.5.3
   2-Demethylmenaquinol 8 + Dimethyl sulfoxide → 2-Demethylmenaquinone 8 + Dimethyl sulfide + H2O  (cytosol)
   Genes: ERR2221289.contigs.RAST.CDS.750 and (ERR2221289.contigs.RAST.CDS.4684 or ERR2221289.contigs.RAST.CDS.751) and (ERR2221289.contigs.RAST.CDS.752 or ERR2221289.contigs.RAST.CDS.4683 or ERR2221289.contigs.RAST.CDS.753)

24. NADH dehydrogenase (demethylmenaquinone-8 & 0 protons) (NADH9), EC 1.6.5.3
   2-Demethylmenaquinone 8 + H+ + NADH → 2-Demethylmenaquinol 8 + NAD+  (cytosol)
   Genes: ERR2221289.contigs.RAST.CDS.3363 or ERR2221289.contigs.RAST.CDS.3652

25. Trimethylamine N-oxide reductase (demethylmenaquinol 8) (TMAOR2), EC 1.6.6.9
   2-Demethylmenaquinol 8 + H+ + Trimethylamine N-oxide → 2-Demethylmenaquinone 8 + H2O + trimethylamine  (cytosol)
   Genes: (ERR2221289.contigs.RAST.CDS.752 or ERR2221289.contigs.RAST.CDS.753 or ERR2221289.contigs.RAST.CDS.4683) and ERR2221289.contigs.RAST.CDS.750 and (ERR2221289.contigs.RAST.CDS.4684 or ERR2221289.contigs.RAST.CDS.751)